One subsystem of Gut microbiome atlas model msp_0280, a genome-scale metabolic model of Sutterella wadsworthensis 2 (metagenomic species pangenome msp_0280): 24 reactions.
The model file names no subsystems; reactions are grouped by the subsystem or pathway that their identifiers have in BiGG, VMH, KEGG or MetaCyc, so a group may be only a fragment of its pathway.

reaction | equation | compartment | EC | gene rule | PMID
serine O-acetyltransferase | Acetyl-CoA + L-Serine => CoA + O-Acetyl-L-serine | cytosol | 2.3.1.30 | - | -
O3-Acetyl-L-serine acetate-lyase (adding hydrogen sulfide) | H2S + O-Acetyl-L-serine => Acetate + H+ + L-Cysteine | cytosol | 2.5.1.47, 2.5.1.65, 4.2.99.8 | - | -
O-Acetyl-L-homoserine succinate-lyase (adding cysteine) | L-Cysteine + O-Acetyl-L-homoserine <=> Acetate + Cystathionine | cytosol | 2.5.1.49, 4.2.99.9 | - | -
L-Cysteine L-homocysteine-lyase (deaminating) | H2O + L-Cysteine => NH3 + Pyruvate + H2S | cytosol | 4.1.99.1, 4.4.1.1, 4.4.1.8 | - | -
L-Cystine Lysteine-lyase (deaminating) | H2O + L-Cystine <=> NH3 + Pyruvate + Thiocysteine | cytosol | 4.4.1.1, 4.4.1.8 | - | -
O-Acetyl-L-homoserine acetate-lyase (adding methanethiol) | H2S + O-Acetyl-L-homoserine => Acetate + H+ + Homocysteine | cytosol | 2.5.1.49, 4.2.99.8, 4.2.99.10 | - | -
5-Methyltetrahydrofolate:L-homocysteine S-methyltransferase | 5-Methyltetrahydrofolate + Homocysteine => L-Methionine + Tetrahydrofolate | cytosol | 2.1.1.13, 2.1.1.14 | - | -
ATP:L-methione S-adenosyltransferase | H2O + ATP + L-Methionine <=> Phosphate + PPi + S-Adenosyl-L-methionine | cytosol | 2.5.1.6 | - | -
S-Adenosyl-L-methionine:DNA (cytosine-5-)-methyltransferase | S-Adenosyl-L-methionine + DNA cytosine => S-Adenosyl-homocysteine + H+ + DNA 5-methylcytosine | cytosol | 2.1.1.37 | - | -
S-Adenosyl-L-homocysteine homocysteinylribohydrolase | H2O + S-Adenosyl-homocysteine <=> Adenine + S-Ribosylhomocysteine | cytosol | 3.2.2.9 | - | -
Methylthioadenosine methylthioribohydrolase | H2O + 5-Methylthioadenosine <=> Adenine + 5-Methylthio-D-ribose | cytosol | 3.2.2.16, 3.2.2.9 | - | -
5'-Methylthioadenosine:orthophosphate | Phosphate + H+ + 5-Methylthioadenosine <=> Adenine + methylthioribose-1-phosphate | cytosol | 2.4.2.28 | - | -
5-Methylthio-5-deoxy-D-ribose-1-phosphate ketol-isomerase | methylthioribose-1-phosphate <=> methylthioribulose-1-phosphate | cytosol | 5.3.1.23 | - | -
S-Methyl-5-thio-D-ribulose-1-phosphate hydro-lyase | methylthioribulose-1-phosphate => H2O + 2,3-diketo5-methylthio-1-phosphopentane | cytosol | 4.2.1.109 | - | -
L-Methionine methanethiol-lyase (deaminating) | H2O + L-Methionine <=> NH3 + 2-Oxobutyrate + MTTL | cytosol | 4.4.1.11 | - | -
2-keto-4-methylthiobutyrate transamination | L-Glutamate + 4-methylthio 2-oxobutyrate <=> 2-Oxoglutarate + L-Methionine | cytosol | 2.6.1.5, 2.6.1.57 | - | -
L-Cysteine:2-oxoglutarate aminotransferase | 2-Oxoglutarate + L-Cysteine <=> L-Glutamate + Mercaptopyruvate | cytosol | 2.6.1.3, 2.6.1.1 | - | -
L-Cysteate:2-oxoglutarate aminotransferase | 2-Oxoglutarate + L-Cysteate <=> L-Glutamate + 3-Sulfopyruvate | cytosol | 2.6.1.1 | - | -
3-Sulfino-L-alanine:2-oxoglutarate aminotransferase | L-Glutamate + 3-Sulfinopyruvate => 2-Oxoglutarate + 3-Sulfinoalanine | cytosol | 2.6.1.1 | - | -
5-Methyltetrahydropteroyltri-L-glutamate:L-homocysteine | 5-Methyltetrahydropteroyltri-L-glutamate + Homocysteine => L-Methionine + Tetrahydropteroyltri-L-glutamate | cytosol | 2.1.1.14 | - | -
L-Serine hydro-lyase (deaminating) | L-Serine <=> H2O + Dehydroalanine | cytosol | 4.3.1.17 | - | -
Acetyl-CoA:L-homoserine O-acetyltransferase | Acetyl-CoA + L-Homoserine => CoA + O-Acetyl-L-homoserine | cytosol | 2.3.1.31 | - | -
O-Acetyl-L-homoserine acetate-lyase (adding methanethiol) | H2S2O3 + O-Acetyl-L-homoserine + trdrd => Acetate + Sulfite + Homocysteine + trdox | cytosol | 2.5.1.49 | - | -
Succinyl-CoA:L-homoserine O-succinyltransferase | Succinyl-CoA + L-Homoserine => CoA + O-Succinyl-L-homoserine | cytosol | 2.3.1.46 | - | -

Subsystem: Cysteine and methionine metabolism